Membrane Metabolism in Exiguobacterium aurantiacum DSM 6208
Subsystem of EMBL GEMs Exiguobacterium aurantiacum DSM 6208, a genome-scale metabolic model of Exiguobacterium aurantiacum DSM 6208. It holds 9 reactions and 1 gene.
The model file names no subsystems; reactions are grouped by the subsystem or pathway that their identifiers have in BiGG, VMH, KEGG or MetaCyc, so a group may be only a fragment of its pathway.

reaction | equation | compartment | EC | gene rule | PMID
FASm220 | 3 H+ + (S)-Methylmalonyl-CoA + 2 Nicotinamide adenine dinucleotide phosphate - reduced + Arachidic acid -> CO2 + Coenzyme A + H2O + 2 Nicotinamide adenine dinucleotide phosphate + Methyl behenic acid | cytosol | - | WP_029334135.1 | -
FASm240 | 3 H+ + (S)-Methylmalonyl-CoA + 2 Nicotinamide adenine dinucleotide phosphate - reduced + Methyl behenic acid -> CO2 + Coenzyme A + H2O + 2 Nicotinamide adenine dinucleotide phosphate + Dimethyl lignoceric acid | cytosol | - | WP_029334135.1 | -
FASm260 | 3 H+ + (S)-Methylmalonyl-CoA + 2 Nicotinamide adenine dinucleotide phosphate - reduced + Dimethyl lignoceric acid -> CO2 + Coenzyme A + H2O + 2 Nicotinamide adenine dinucleotide phosphate + Tri-methyl hexacosanoate | cytosol | - | WP_029334135.1 | -
FASm280 | 3 H+ + (S)-Methylmalonyl-CoA + 2 Nicotinamide adenine dinucleotide phosphate - reduced + Tri-methyl hexacosanoate -> CO2 + Coenzyme A + H2O + 2 Nicotinamide adenine dinucleotide phosphate + Tetra-methyl octacosanoate | cytosol | - | WP_029334135.1 | -
PDIMAS | 2 H+ + 2 Tetra-methyl octacosanoate + Phthiocerol A -> 2 H2O + Phthiocerol dimycocerosate A (Mtb) | cytosol | - | - | -
PREPTHS | 14 H+ + 2 Malonyl-CoA + 2 (S)-Methylmalonyl-CoA + 10 Nicotinamide adenine dinucleotide phosphate - reduced + Eicosanoyl-ACP (n-C20:0) -> 2 CO2 + 4 Coenzyme A + 5 H2O + 10 Nicotinamide adenine dinucleotide phosphate + Phthiocerol precursor bound ACP | cytosol | - | - | -
PREPHACPH | H2O + Phthiocerol precursor bound ACP -> Acyl carrier protein + H+ + Phthiocerol precursor | cytosol | - | - | -
PHTHDLS | H+ + Phthiocerol precursor -> CO2 + Phthiodolone | cytosol | - | - | -
PHTHS | S-Adenosyl-L-methionine + Nicotinamide adenine dinucleotide phosphate - reduced + Phthiodolone -> S-Adenosyl-L-homocysteine + Nicotinamide adenine dinucleotide phosphate + Phthiocerol A | cytosol | - | - | -